Nucleotide metabolism - Acidilobus saccharovorans
KEGG pathway asc01232
Organism: Acidilobus saccharovorans (Prokaryotes > Archaea > Thermoproteota > Acidilobus)
Genes are placed on KEGG's reference pathway by orthology. The organism may not use every step.
Only part of this genome's gene assignments is listed here.
Class: Pathway map

## Pyrimidine ribonucleotide biosynthesis, UMP => UDP/UTP,CDP/CTP (module M00052, complete in this genome)
1) UMP <=> UDP. ATP + UMP <=> ADP + UDP (R00158, EC 2.7.4.22). Catalysed by uridylate kinase: ASAC_0421.
2) UDP <=> UTP. ATP + UDP <=> ADP + UTP (R00156, EC 2.7.4.6). Catalysed by nucleoside-diphosphate kinase: ASAC_1093.
3) UTP => CTP. ATP + UTP + Ammonia <=> ADP + Orthophosphate + CTP (R00571, EC 6.3.4.2). Catalysed by CTP synthase: ASAC_0402. Alternatively: ATP + UTP + L-Glutamine + H2O <=> ADP + Orthophosphate + CTP + L-Glutamate (R00573, EC 6.3.4.2). Catalysed by CTP synthase: ASAC_0402.
4) CTP <=> CDP. ATP + CDP <=> ADP + CTP (R00570, EC 2.7.4.6). Catalysed by nucleoside-diphosphate kinase: ASAC_1093.

## Deoxyribonucleotide biosynthesis, ADP/GDP/CDP/UDP => dATP/dGTP/dCTP/dUTP (module M00053, partly present)
1) ADP => dADP. dADP + Thioredoxin disulfide + H2O <=> Thioredoxin + ADP (R02017, EC 1.17.4.1). Catalysed by ribonucleoside-diphosphate reductase alpha chain: ASAC_0430, ASAC_1252.
2) dADP <=> dATP. ATP + dADP <=> ADP + dATP (R01137, EC 2.7.4.6). Catalysed by nucleoside-diphosphate kinase: ASAC_1093.
3) New starting compound: GDP => dGDP. dGDP + Thioredoxin disulfide + H2O <=> GDP + Thioredoxin (R02019, EC 1.17.4.1). Catalysed by ribonucleoside-diphosphate reductase alpha chain: ASAC_0430, ASAC_1252.
4) dGDP <=> dGTP. ATP + dGDP <=> ADP + dGTP (R01857, EC 2.7.4.6). Catalysed by nucleoside-diphosphate kinase: ASAC_1093.
5) New starting compound: CDP => dCDP. dCDP + Thioredoxin disulfide + H2O <=> Thioredoxin + CDP (R02024, EC 1.17.4.1). Catalysed by ribonucleoside-diphosphate reductase alpha chain: ASAC_0430, ASAC_1252.
6) dCDP <=> dCTP. ATP + dCDP <=> ADP + dCTP (R02326, EC 2.7.4.6). Catalysed by nucleoside-diphosphate kinase: ASAC_1093.
7) New starting compound: UDP <=> dUDP. dUDP + Thioredoxin disulfide + H2O <=> Thioredoxin + UDP (R02018, EC 1.17.4.1). Catalysed by ribonucleoside-diphosphate reductase alpha chain: ASAC_0430, ASAC_1252.
8) dUDP <=> dUTP. ATP + dUDP <=> ADP + dUTP (R02331, EC 2.7.4.6). Catalysed by nucleoside-diphosphate kinase: ASAC_1093.

## Pyrimidine deoxyribonucleotide biosynthesis, UDP => dTTP (module M00938, partly present)
1) UDP <=> dUDP. Reaction R02018 (ASAC_0430, ASAC_1252), as in step 7 of module M00053.
2) dUDP <=> dUTP. Reaction R02331 (ASAC_1093), as in step 8 of module M00053.
3) dUTP => dUMP. dUTP + H2O <=> dUMP + Diphosphate (R02100, EC 3.6.1.23). Catalysed by dUTP diphosphatase: ASAC_0770.
4) dUMP => dTMP. 5,10-Methylenetetrahydrofolate + dUMP + NADPH + H+ <=> Tetrahydrofolate + dTMP + NADP+ (R06613, EC 2.1.1.148). Catalysed by thymidylate synthase (FAD): ASAC_1131.
5) dTMP => dTDP. ATP + dTMP <=> ADP + dTDP (R02094, EC 2.7.4.9). Catalysed by dTMP kinase: ASAC_1356.
6) dTDP <=> dTTP. ATP + dTDP <=> ADP + dTTP (R02093, EC 2.7.4.6). Catalysed by nucleoside-diphosphate kinase: ASAC_1093.

## Guanine ribonucleotide biosynthesis, IMP => GDP,GTP (module M00050, partly present)
1) IMP => Xanthosine 5'-phosphate. IMP + NAD+ + H2O <=> Xanthosine 5'-phosphate + NADH + H+ (R01130, EC 1.1.1.205). Catalysed by IMP dehydrogenase: ASAC_0858.
2) Xanthosine 5'-phosphate => GMP. ATP + Xanthosine 5'-phosphate + Ammonia <=> AMP + Diphosphate + GMP (R01230, EC 6.3.5.2). Catalysed by GMP synthase (glutamine-hydrolysing): ASAC_0859. Alternatively: ATP + Xanthosine 5'-phosphate + L-Glutamine + H2O <=> AMP + Diphosphate + GMP + L-Glutamate (R01231, EC 6.3.5.2). Catalysed by GMP synthase (glutamine-hydrolysing): ASAC_0859.
3) GMP <=> GDP. Reaction R00332.
4) GDP <=> GTP. ATP + GDP <=> ADP + GTP (R00330, EC 2.7.4.6). Catalysed by nucleoside-diphosphate kinase: ASAC_1093.

## Adenine ribonucleotide biosynthesis, IMP => ADP,ATP (module M00049, partly present)
1) IMP => N6-(1,2-Dicarboxyethyl)-AMP. Reaction R01135.
2) N6-(1,2-Dicarboxyethyl)-AMP => AMP. Reaction R01083.
3) AMP <=> ADP. ATP + AMP <=> 2 ADP (R00127, EC 2.7.4.3). Catalysed by adenylate kinase: ASAC_0206.
4) ADP <=> ATP. ATP + NDP <=> ADP + Nucleoside triphosphate (R00331, EC 2.7.4.6). Catalysed by nucleoside-diphosphate kinase: ASAC_1093.

## Further reactions
- IMP => Inosine. IMP + H2O <=> Inosine + Orthophosphate (R01126, EC 3.1.3.5). Catalysed by 5'/3'-nucleotidase: ASAC_1255.
- AMP => Adenosine. AMP + H2O <=> Adenosine + Orthophosphate (R00183, EC 3.1.3.5). Catalysed by 5'/3'-nucleotidase: ASAC_1255.
- GMP => Guanosine. GMP + H2O <=> Guanosine + Orthophosphate (R01227, EC 3.1.3.5). Catalysed by 5'/3'-nucleotidase: ASAC_1255.
- Adenine => Hypoxanthine. Adenine + H2O <=> Hypoxanthine + Ammonia (R01244, EC 3.5.4.2). Catalysed by adenine deaminase: ASAC_0860.
- dGMP => Deoxyguanosine. dGMP + H2O <=> Deoxyguanosine + Orthophosphate (R01968, EC 3.1.3.5). Catalysed by 5'/3'-nucleotidase: ASAC_1255.
- Uracil => UMP. UMP + Diphosphate <=> Uracil + 5-Phospho-alpha-D-ribose 1-diphosphate (R00966, EC 2.4.2.9). Catalysed by uracil phosphoribosyltransferase: ASAC_1432.
- UMP => Uridine. UMP + H2O <=> Uridine + Orthophosphate (R00963, EC 3.1.3.5). Catalysed by 5'/3'-nucleotidase: ASAC_1255.
- Uridine <=> Uracil. Uridine + Orthophosphate <=> Uracil + alpha-D-Ribose 1-phosphate (R01876, EC 2.4.2.3). Catalysed by uridine phosphorylase: ASAC_0117.
- CMP => Cytidine. CMP + H2O <=> Cytidine + Orthophosphate (R00511, EC 3.1.3.5). Catalysed by 5'/3'-nucleotidase: ASAC_1255.
- CMP <=> CDP. ATP + CMP <=> ADP + CDP (R00512, EC 2.7.4.25). Catalysed by CMP/dCMP kinase: ASAC_0127.
- Cytidine => Uridine. Cytidine + H2O <=> Uridine + Ammonia (R01878, EC 3.5.4.5). Catalysed by cytidine deaminase: ASAC_1062.
- dUMP => dUDP. ATP + dUMP <=> ADP + dUDP (R02098, EC 2.7.4.9). Catalysed by dTMP kinase: ASAC_1356.
- dUMP => Deoxyuridine. dUMP + H2O <=> Deoxyuridine + Orthophosphate (R02102, EC 3.1.3.5). Catalysed by 5'/3'-nucleotidase: ASAC_1255.
- dCMP => Deoxycytidine. dCMP + H2O <=> Deoxycytidine + Orthophosphate (R01664, EC 3.1.3.5). Catalysed by 5'/3'-nucleotidase: ASAC_1255.
- dCMP <=> dCDP. ATP + dCMP <=> ADP + dCDP (R01665, EC 2.7.4.25). Catalysed by CMP/dCMP kinase: ASAC_0127.
- Deoxycytidine => Deoxyuridine. Deoxycytidine + H2O <=> Deoxyuridine + Ammonia (R02485, EC 3.5.4.5). Catalysed by cytidine deaminase: ASAC_1062.
- dCTP => dUTP. dCTP + H2O <=> dUTP + Ammonia (R02325, EC 3.5.4.13). Catalysed by dCTP deaminase: ASAC_0394.
- dTMP => Thymidine. dTMP + H2O <=> Thymidine + Orthophosphate (R01569, EC 3.1.3.5). Catalysed by 5'/3'-nucleotidase: ASAC_1255.
- Xanthosine 5'-phosphate => Xanthosine. Xanthosine 5'-phosphate + H2O <=> Xanthosine + Orthophosphate (R02719, EC 3.1.3.5). Catalysed by 5'/3'-nucleotidase: ASAC_1255.
- ATP => ADP. ATP + H2O <=> ADP + Orthophosphate (R00086, EC 3.6.1.15). Catalysed by nucleoside-triphosphatase: ASAC_0212.
- XTP => Xanthosine 5'-phosphate. XTP + H2O <=> Xanthosine 5'-phosphate + Diphosphate (R02720, EC 3.6.1.66). Catalysed by XTP/dITP diphosphohydrolase: ASAC_0588.
- dIDP <=> dITP. ATP + dIDP <=> ADP + dITP (R03530, EC 2.7.4.6). Catalysed by nucleoside-diphosphate kinase: ASAC_1093.
- dITP => 2'-Deoxyinosine 5'-phosphate. dITP + H2O <=> 2'-Deoxyinosine 5'-phosphate + Diphosphate (R03531, EC 3.6.1.66). Catalysed by XTP/dITP diphosphohydrolase: ASAC_0588.
- 2'-Deoxyinosine 5'-phosphate => Deoxyinosine. 2'-Deoxyinosine 5'-phosphate + H2O <=> Deoxyinosine + Orthophosphate (R12958, EC 3.1.3.5). Catalysed by 5'/3'-nucleotidase: ASAC_1255.
- XTP => XDP. XTP + H2O <=> XDP + Orthophosphate (R12589, EC 3.6.1.73). Catalysed by inosine/xanthosine triphosphatase: ASAC_0530.
- ITP => IDP. ITP + H2O <=> IDP + Orthophosphate (R00719, EC 3.6.1.73). Catalysed by inosine/xanthosine triphosphatase: ASAC_0530.
- IDP <=> ITP. ATP + IDP <=> ADP + ITP (R00722, EC 2.7.4.6). Catalysed by nucleoside-diphosphate kinase: ASAC_1093.
- dAMP <=> dADP. ATP + dAMP <=> ADP + dADP (R01547, EC 2.7.4.3). Catalysed by adenylate kinase: ASAC_0206.
- dAMP => Deoxyadenosine. dAMP + H2O <=> Deoxyadenosine + Orthophosphate (R02088, EC 3.1.3.5). Catalysed by 5'/3'-nucleotidase: ASAC_1255.

## Modules complete in this genome
- Pyrimidine ribonucleotide biosynthesis, UMP => UDP/UTP,CDP/CTP (M00052)
